Methionine Metabolism in an organism or community that the file does not name
Subsystem of ModelinRefCondition_dgdg181_9_c (bgoli/cbmpy-dev), a genome-scale metabolic model of an organism or community that the file does not name. It holds 5 reactions.
The model file names no subsystems; reactions are grouped by the subsystem or pathway that their identifiers have in BiGG, VMH, KEGG or MetaCyc, so a group may be only a fragment of its pathway.

reaction | equation | compartment | EC | gene rule | PMID
homoserine O-trans-acetylase | Acetyl-CoA + L-Homoserine → CoA + O Acetyl L homoserine | cytosol | 2.3.1.31 | - | -
adenosylhomocysteinase | H2O + S-Adenosyl-L-homocysteine → Adenosine + L-Homocysteine | cytosol | 3.3.1.1 | - | -
methionine synthase irreversible | L-Homocysteine + 5-Methyltetrahydrofolate → H+ + 5,6,7,8-Tetrahydrofolate + L-Methionine | cytosol | 2.1.1.13 | - | -
methionine adenosyltransferase | ATP + H2O + L-Methionine → Diphosphate + Phosphate + S-Adenosyl-L-methionine | cytosol | 2.5.1.6 | - | -
cystathionine b-lyase | H2O + L-Cystathionine → Pyruvate + L-Homocysteine + Ammonium | cytosol | 4.4.1.8 | - | -